Galactose metabolism in Escherichia coli 'BL21-Gold(DE3)pLysS AG'
Subsystem of Path2Models BMID000000141637, a genome-scale metabolic model of Escherichia coli 'BL21-Gold(DE3)pLysS AG'. It holds 29 reactions and 38 genes.
The model assigns no subsystems; reactions are grouped by the KEGG pathway of their KEGG reaction, so a group may be only a fragment of its pathway. Arrows are two-way because the pipeline did not curate directions.

1. alpha-D-Glucose 1-phosphate 1,6-phosphomutase (MNXR34277_i), EC 5.4.2.10, 5.4.2.2, 5.4.2.5, 5.4.2.6, 5.4.2.8
   alpha-D-glucose 6-phosphate(2-) ⇌ alpha-D-glucose 1-phosphate(2-)  (intracellular)
   Genes: ECBD_2973

2. UTP:alpha-D-glucose-1-phosphate uridylyltransferase (MNXR37123_i), EC 2.7.7.9
   H(+) + diphosphate(3-) + UDP-D-glucose(2-) ⇌ H(+) + UTP (3-) + alpha-D-glucose 1-phosphate(2-)  (intracellular)
   Genes: ECBD_1613 or ECBD_2386

3. UTP:D-Tagatose 6-phosphate 1-phosphotransferase (MNXR59464_i), EC 2.7.1.11
   2 H(+) + D-tagatose 1,6-bisphosphate + UDP ⇌ UTP (3-) + D-tagatofuranose 6-phosphate(2-)  (intracellular)
   Genes: ECBD_1922 or ECBD_4108

4. Galactitol-1-phosphate:NAD oxidoreductase (MNXR2713_i), EC 1.1.1.-, 1.1.1.251
   H(+) + NADH(2-) + D-tagatofuranose 6-phosphate(2-) ⇌ galactitol 1-phosphate + NAD(+)  (intracellular)
   Genes: ECBD_1566

5. Protein-N(pai)-phosphohistidine:sugar N(pai)-phosphotransferase (MNXR16200_i), EC 2.7.1.69
   2 H(+) + galactitol 1-phosphate + Protein histidine ⇌ galactitol + Protein N(pi)-phospho-L-histidine  (intracellular)
   Genes: ECBD_1563 or ECBD_1564 or ECBD_1565 or ECBD_3734 or ECBD_3735 or ECBD_3737

6. Protein-N(pai)-phosphohistidine:N-Acetyl-D-galactosamine N(pai)-phosphotransferase (MNXR60756_i), EC 2.7.1.69
   2 H(+) + Protein histidine + N-acetyl-D-galactosamine 6-phosphate ⇌ N-acetyl-D-galactosamine + Protein N(pi)-phospho-L-histidine  (intracellular)
   Genes: ECBD_0606 or ECBD_0607 or ECBD_0608 or ECBD_0609

7. Protein-N(pai)-phosphohistidine:D-Galactosamine N(pai)-phosphotransferase (MNXR60757_i), EC 2.7.1.69
   2 H(+) + D-galactosamine 6-phosphate + Protein histidine ⇌ Protein N(pi)-phospho-L-histidine + D-Chondrosamine  (intracellular)
   Genes: ECBD_0600 or ECBD_0601 or ECBD_0602 or ECBD_0606

8. ATP:D-tagatose-6-phosphate 1-phosphotransferase (MNXR4173_i), EC 2.7.1.11, 2.7.1.144, 2.7.1.145, 2.7.1.56
   H(+) + D-tagatose 1,6-bisphosphate + ADP ⇌ ATP + D-tagatofuranose 6-phosphate(2-)  (intracellular)
   Genes: ECBD_1922 or ECBD_4108

9. CTP:D-Tagatose 6-phosphate 1-phosphotransferase (MNXR59463_i), EC 2.7.1.11
   2 H(+) + D-tagatose 1,6-bisphosphate + CDP ⇌ CTP(3-) + D-tagatofuranose 6-phosphate(2-)  (intracellular)
   Genes: ECBD_1922 or ECBD_4108

10. ITP:D-Tagatose 6-phosphate 1-phosphotransferase (MNXR59465_i), EC 2.7.1.11
   2 H(+) + D-tagatose 1,6-bisphosphate + IDP ⇌ ITP(3-) + D-tagatofuranose 6-phosphate(2-)  (intracellular)
   Genes: ECBD_1922 or ECBD_4108

11. R08365 (MNXR60755_i), EC 3.5.99.-, 5.3.1.-
   H(+) + H2O + D-galactosamine 6-phosphate ⇌ H(+) + NH4(+) + D-tagatofuranose 6-phosphate(2-)  (intracellular)
   Genes: ECBD_0599

12. ATP:alpha-D-glucose 6-phosphotransferase (MNXR14890_i), EC 2.7.1.1, 2.7.1.2
   H(+) + alpha-D-glucose 6-phosphate(2-) + ADP ⇌ ATP + alpha-D-glucose  (intracellular)
   Genes: ECBD_1284

13. Lactose galactohydrolase (MNXR35625_i), EC 3.2.1.108, 3.2.1.23
   H2O + lactose ⇌ D-galactopyranose + alpha-D-glucose  (intracellular)
   Genes: ECBD_0665 or ECBD_0666 or ECBD_3313

14. alpha-D-Glucose 6-phosphate phosphohydrolase (MNXR14892_i), EC 3.1.3.9
   H2O + alpha-D-glucose 6-phosphate(2-) ⇌ phosphate + alpha-D-glucose  (intracellular)
   Genes: ECBD_1284

15. R03634 (MNXR35877_i), EC 3.2.1.22
   raffinose + D-galactopyranose ⇌ stachyose + H2O  (intracellular)
   Genes: ECBD_3912

16. R05549 (MNXR59878_i), EC 3.2.1.22
   melibiose + D-galactopyranose ⇌ manninotriose + H2O  (intracellular)
   Genes: ECBD_3912

17. Raffinose galactohydrolase (MNXR32322_i), EC 3.2.1.22
   H2O + raffinose ⇌ sucrose + D-galactopyranose  (intracellular)
   Genes: ECBD_3912

18. Galactosylglycerol galactohydrolase (MNXR31560_i), EC 3.2.1.22
   H2O + 3-beta-D-galactosyl-sn-glycerol ⇌ alditol + D-galactopyranose  (intracellular)
   Genes: ECBD_3912

19. Epimelibiose galactohydrolase (MNXR31168_i), EC 3.2.1.22
   H2O + Epimelibiose ⇌ D-mannopyranose + D-galactopyranose  (intracellular)
   Genes: ECBD_3912

20. Melibiitol galactohydrolase (MNXR55703_i), EC 3.2.1.22
   H2O + 1-O-β-D-glucopyranosyl-D-mannitol ⇌ D-glucitol + D-galactopyranose  (intracellular)
   Genes: ECBD_3912

21. 3-O-alpha-D-Galactosyl-1D-myo-inositol galactohydrolase (MNXR31508_i), EC 3.2.1.22
   H2O + alpha-D-galactosyl-(1->3)-1D-myo-inositol ⇌ myo-inositol + D-galactopyranose  (intracellular)
   Genes: ECBD_3912

22. Galactan galactohydrolase (MNXR59222_i), EC 3.2.1.23
   H2O + galactan ⇌ galactan + D-galactopyranose  (intracellular)
   Genes: ECBD_3313

23. melibiose galactohydrolase (MNXR31035_i), EC 3.2.1.20, 3.2.1.22
   melibiose + H2O ⇌ D-glucopyranose + D-galactopyranose  (intracellular)
   Genes: ECBD_3912

24. sucrose glucohydrolase (MNXR55928_i), EC 3.2.1.10, 3.2.1.20, 3.2.1.26, 3.2.1.48
   sucrose + H2O ⇌ beta-D-fructofuranose + D-glucopyranose  (intracellular)
   Genes: ECBD_0061 or ECBD_3258 or ECBD_4149

25. D-tagatose 1,6-bisphosphate D-glyceraldehyde-3-phosphate-lyase (glycerone-phosphate-forming) (MNXR5031_i), EC 4.1.2.40
   D-tagatose 1,6-bisphosphate ⇌ D-glyceraldehyde 3-phosphate + glycerone phosphate  (intracellular)
   Genes: ECBD_0603 or ECBD_0610 or ECBD_1561 or ECBD_1562

26. 2-dehydro-3-deoxy-D-galactonate-6-phosphate D-glyceraldehyde-3-phosphate-lyase (pyruvate-forming) (MNXR33277_i), EC 4.1.2.21
   pyruvate + D-glyceraldehyde 3-phosphate ⇌ 6-phosphonato-2-dehydro-3-deoxy-D-galactate(3-)  (intracellular)
   Genes: ECBD_0010 or ECBD_4194

27. ATP:2-dehydro-3-deoxy-galactonokinase (MNXR33792_i), EC 2.7.1.58
   H(+) + ADP + 6-phosphonato-2-dehydro-3-deoxy-D-galactate(3-) ⇌ 2-dehydro-3-deoxy-D-galactonate + ATP  (intracellular)
   Genes: ECBD_0009 or ECBD_4193

28. D-Galactonate hydro-lyase (MNXR2500_i), EC 4.2.1.6
   D-galactonate ⇌ 2-dehydro-3-deoxy-D-galactonate + H2O  (intracellular)
   Genes: ECBD_0011

29. N-acetyl-D-galactosamine 6-phosphate amidohydrolase (MNXR59797_i), EC 3.5.1.25
   H2O + N-acetyl-D-galactosamine 6-phosphate ⇌ acetate + D-galactosamine 6-phosphate  (intracellular)
   Genes: ECBD_0605